Psychrobacter_sp_S10_bc08_testmultiplegenomes (TheMEMOLab/SalmonMicrobialGenomeAtlas_SMGA): Terpenoid backbone biosynthesis
Organism: an organism or community that the file does not name
10 reactions and 6 genes.
The model file names no subsystems; reactions are grouped by the subsystem or pathway that their identifiers have in BiGG, VMH, KEGG or MetaCyc, so a group may be only a fragment of its pathway.

1. CTP 2 C Methyl D erythritol 4 phosphate cytidylyltransferase, EC 2.7.7.60
   CTP + 2-C-methyl-D-erythritol 4-phosphate → Diphosphate + 4-(cytidine 5'-diphospho)-2-C-methyl-D-erythritol  (cytosol)
   Genes: Psychrobacter_sp._S10_bc08__testmultiplegenomes.RAST.CDS.1487

2. ATP 4 Cytidine 5 diphospho 2 C methyl D erythritol 2 phosphotransferase, EC 2.7.1.148
   ATP + 4-(cytidine 5'-diphospho)-2-C-methyl-D-erythritol → H+ + ADP + 2-phospho-4-(cytidine 5'-diphospho)-2-C-methyl-D-erythritol  (cytosol)
   Genes: Psychrobacter_sp._S10_bc08__testmultiplegenomes.RAST.CDS.585

3. 2 Phospho 4 cytidine 5 diphospho 2 C methyl D erythritol CMP lyase cyclizing, EC 4.6.1.12
   2-phospho-4-(cytidine 5'-diphospho)-2-C-methyl-D-erythritol ⇌ CMP + 2-C-methyl-D-erythritol 2,4-cyclodiphosphate  (cytosol)
   Genes: Psychrobacter_sp._S10_bc08__testmultiplegenomes.RAST.CDS.2527

4. 1 Deoxy D xylulose 5 phosphate isomeroreductase, EC 1.1.1.267
   Nicotinamide adenine dinucleotide phosphate + 2-C-methyl-D-erythritol 4-phosphate ⇌ H+ + Nicotinamide adenine dinucleotide phosphate - reduced + 1-deoxy-D-xylulose 5-phosphate  (cytosol)
   Genes: Psychrobacter_sp._S10_bc08__testmultiplegenomes.RAST.CDS.2834

5. isopentenyl diphosphate NADP plus oxidoreductase, EC 1.17.1.2
   H+ + Nicotinamide adenine dinucleotide phosphate - reduced + 1-hydroxy-2-methyl-2-(E)-butenyl 4-diphosphate → H2O + Nicotinamide adenine dinucleotide phosphate + Isopentenyl diphosphate  (cytosol)
   Genes: Psychrobacter_sp._S10_bc08__testmultiplegenomes.RAST.CDS.1347

6. GPPSYN RXN, EC 2.5.1.1
   Dimethylallyl diphosphate + Isopentenyl diphosphate → H+ + Diphosphate + Geranyl diphosphate  (cytosol)
   Genes: unknown gene

7. Geranyl diphosphate isopentenyl diphosphate geranyltrans transferase, EC 2.5.1.10
   Isopentenyl diphosphate + Geranyl diphosphate → H+ + Diphosphate + Farnesyl diphosphate  (cytosol)
   Genes: Psychrobacter_sp._S10_bc08__testmultiplegenomes.RAST.CDS.1091

8. 2E 6E farnesyl diphosphate isopentenyl diphosphate farnesyltranstransferase adding 4 isopentenyl units, EC 2.5.1.30
   4 Isopentenyl diphosphate + Farnesyl diphosphate → 4 H+ + 4 Diphosphate + All-trans-Heptaprenyl diphosphate  (cytosol)
   Genes: unknown gene

9. 2E 6E farnesyl diphosphate isopentenyl diphosphate cistransferase adding 8 isopentenyl units, EC 2.5.1.31
   7 Isopentenyl diphosphate + Trans,trans,cis-Geranylgeranyl diphosphate → 7 H+ + 7 Diphosphate + Undecaprenyl diphosphate  (cytosol)
   Genes: unknown gene

10. R08210, EC 1.17.1.2
   H+ + Nicotinamide adenine dinucleotide - reduced + 1-hydroxy-2-methyl-2-(E)-butenyl 4-diphosphate → H2O + Nicotinamide adenine dinucleotide + Dimethylallyl diphosphate  (cytosol)
   Genes: Psychrobacter_sp._S10_bc08__testmultiplegenomes.RAST.CDS.1347